# Metabolic pathways - Corynebacterium fournieri (part 5 of 5)
KEGG pathway cfou01100
Organism: Corynebacterium fournieri (Prokaryotes > Bacteria > Actinomycetota > Corynebacterium)
Genes are placed on KEGG's reference pathway by orthology. The organism may not use every step.

Other genes on the map:
  ctaF (CFOUR_07705): Cytochrome c oxidase polypeptide 4 [K27109; EC 7.1.1.9]
  lytR (CFOUR_02500): Transcriptional regulator LytR [K27775]

Modules complete in this genome:
  Valine/isoleucine biosynthesis, pyruvate => valine / 2-oxobutanoate => isoleucine (M00019)
  Cysteine biosynthesis, serine => cysteine (M00021)
  Tryptophan biosynthesis, chorismate => tryptophan (M00023)
  Tetrahydrofolate biosynthesis, GTP => THF (M00126)
  Ornithine biosynthesis, glutamate => ornithine (M00028)
  De novo purine biosynthesis, PRPP + glutamine => IMP (M00048)
  Adenine ribonucleotide biosynthesis, IMP => ADP,ATP (M00049)
  Guanine ribonucleotide biosynthesis, IMP => GDP,GTP (M00050)
  Deoxyribonucleotide biosynthesis, ADP/GDP/CDP/UDP => dATP/dGTP/dCTP/dUTP (M00053)
  beta-Oxidation, acyl-CoA synthesis (M00086)
  C1-unit interconversion, prokaryotes (M00140)
  Histidine degradation, histidine => N-formiminoglutamate => glutamate (M00045)
  Citrate cycle, first carbon oxidation, oxaloacetate => 2-oxoglutarate (M00010)
  Citrate cycle, second carbon oxidation, 2-oxoglutarate => oxaloacetate (M00011)
  Glycolysis, core module involving three-carbon compounds (M00002)
  Gluconeogenesis, oxaloacetate => fructose-6P (M00003)
  Pentose phosphate pathway (Pentose phosphate cycle) (M00004)
  PRPP biosynthesis, ribose-5P => PRPP (M00005)
  Pentose phosphate pathway, oxidative phase, glucose-6P => ribulose-5P (M00006)
  Glycolysis (Embden-Meyerhof pathway), glucose => pyruvate (M00001)
  Pentose phosphate pathway, non-oxidative phase, fructose-6P => ribose-5P (M00007)
  Citrate cycle (TCA cycle, Krebs cycle) (M00009)
  Proline biosynthesis, glutamate => proline (M00015)
  Lysine biosynthesis, succinyl-DAP pathway, aspartate => lysine (M00016)
  Methionine biosynthesis, aspartate => homoserine => methionine (M00017)
  Threonine biosynthesis, aspartate => homoserine => threonine (M00018)
  Coenzyme A biosynthesis, pantothenate => CoA (M00120)
  Biotin biosynthesis, pimeloyl-ACP/CoA => biotin (M00123)
  Cytochrome bc1 complex respiratory unit (M00151)
  Cytochrome c oxidase, prokaryotes (M00155)
  UDP-Glc biosynthesis, Glc => UDP-Glc (M00549)
  Glycine cleavage system (M00621)
  Isoleucine biosynthesis, threonine => 2-oxobutanoate => isoleucine (M00570)
  F-type ATPase, prokaryotes and chloroplasts (M00157)
  Biotin biosynthesis, BioW pathway, pimelate => pimeloyl-CoA => biotin (M00577)
  Phosphate acetyltransferase-acetate kinase pathway, acetyl-CoA => acetate (M00579)
  Leucine biosynthesis, 2-oxoisovalerate => 2-oxoisocaproate (M00432)
  Pyruvate oxidation, pyruvate => acetyl-CoA (M00307)
  Arginine biosynthesis, ornithine => arginine (M00844)
  dTDP-L-Rha biosynthesis, Glc-1P => dTDP-L-Rha (M00793)
  Lipoic acid biosynthesis, plants and bacteria, octanoyl-ACP => dihydrolipoyl-E2/H (M00881)
  Pyrimidine deoxyribonucleotide biosynthesis, UDP => dTTP (M00938)
  Proline degradation, proline => glutamate (M00970)
  Heme biosynthesis, bacteria, glutamyl-tRNA => coproporphyrin III => heme (M00926)
  UDP-GlcNAc biosynthesis, prokaryotes, Fru-6P => UDP-GlcNAc (M00909)
  UDP-MurNAc biosynthesis, Fru-6P => UDP-MurNAc (M00995)
  Galactofuranan biosynthesis, decaprenyl phosphate + UDP-GlcNAc (+ dTDP-Rha/UDP-Galf) => GL-5 (M00888)
  UDP-ManNAcA biosynthesis, UDP-GlcNAc => UDP-ManNAcA (M01014)
  Mycolic acid biosynthesis, meromycolic acid + alpha-carboxyacyl-CoA + trehalose => TMM => TDM/mAGP/GMM (M00887)
  UDP-Galf biosynthesis, UDP-Glc => UDP-Galf (M01004)
  GDP-Man biosynthesis, Fru-6P => GDP-Man (M01000)
